Glycerolipid metabolism in Shewanella sp.
Subsystem of Shewanella_sp__NWS_MAG_00001__testmultiplegenomes_RAST_fbamodel_SEED_model (TheMEMOLab/SalmonMicrobialGenomeAtlas_SMGA), a genome-scale metabolic model of Shewanella sp.. It holds 4 reactions and 8 genes.
The model file names no subsystems; reactions are grouped by the subsystem or pathway that their identifiers have in BiGG, VMH, KEGG or MetaCyc, so a group may be only a fragment of its pathway.

1. glycerol NAD plus 2 oxidoreductase (rxn00762_c0), EC 1.1.1.6
   NAD + Glycerol <-> NADH + H+ + Glycerone  (cytosol_0)
   Genes: Shewanella_sp._NWS_MAG_00001__testmultiplegenomes.RAST.CDS.1195

2. ATP:glycerol 3-phosphotransferase (rxn00615_c0), EC 2.7.1.30
   ATP + Glycerol -> ADP + H+ + Glycerol-3-phosphate  (cytosol_0)
   Genes: Shewanella_sp._NWS_MAG_00001__testmultiplegenomes.RAST.CDS.584

3. Glycerol:NAD+ oxidoreductase (rxn00763_c0), EC 1.1.1.-, 1.1.1.1, 1.1.1.21
   NAD + Glycerol <-> NADH + H+ + D-Glyceraldehyde  (cytosol_0)
   Genes: Shewanella_sp._NWS_MAG_00001__testmultiplegenomes.RAST.CDS.3352 or Shewanella_sp._NWS_MAG_00001__testmultiplegenomes.RAST.CDS.2827 or Shewanella_sp._NWS_MAG_00001__testmultiplegenomes.RAST.CDS.1036 or Shewanella_sp._NWS_MAG_00001__testmultiplegenomes.RAST.CDS.2897

4. D-Glyceraldehyde:NAD+ oxidoreductase (rxn01286_c0), EC 1.2.1.3
   H2O + NAD + D-Glyceraldehyde -> NADH + 2 H+ + Glycerate  (cytosol_0)
   Genes: Shewanella_sp._NWS_MAG_00001__testmultiplegenomes.RAST.CDS.1982 or Shewanella_sp._NWS_MAG_00001__testmultiplegenomes.RAST.CDS.3109

Genes: Shewanella_sp._NWS_MAG_00001__testmultiplegenomes.RAST.CDS.1195, Shewanella_sp._NWS_MAG_00001__testmultiplegenomes.RAST.CDS.584, Shewanella_sp._NWS_MAG_00001__testmultiplegenomes.RAST.CDS.3352, Shewanella_sp._NWS_MAG_00001__testmultiplegenomes.RAST.CDS.2827, Shewanella_sp._NWS_MAG_00001__testmultiplegenomes.RAST.CDS.1036, Shewanella_sp._NWS_MAG_00001__testmultiplegenomes.RAST.CDS.2897, Shewanella_sp._NWS_MAG_00001__testmultiplegenomes.RAST.CDS.1982, Shewanella_sp._NWS_MAG_00001__testmultiplegenomes.RAST.CDS.3109